bacterial bioluminescence in an organism or community that the file does not name
Subsystem of akk_GCF_018847155.1 (Zhangjyfree/fast-mic-manuscript), a genome-scale metabolic model of an organism or community that the file does not name. It holds 6 reactions and 4 genes.

reaction | equation | compartment | EC | gene rule | PMID
rxn06556_c0: Dodecanoyl-[acyl-carrier-protein] hydrolase | H2O + Dodecanoyl-ACP => H+ + ACP + ddca | cytosol | 3.1.2.21 | NZ_CP072024_1_2017 or NZ_CP072024_1_633 or NZ_CP072024_1_645 or NZ_CP072024_1_855 | -
rxn08433_c0: fatty-acyl-ACP hydrolase | H2O + Decanoyl-ACP => H+ + ACP + Decanoate | cytosol | 3.1.2.14 | - | -
rxn08434_c0: fatty-acyl-ACP hydrolase | H2O + Myristoyl-ACP => H+ + ACP + Myristic acid | cytosol | 3.1.2.14 | - | -
rxn08438_c0: fatty-acyl-ACP hydrolase | H2O + Octanoyl-ACP => H+ + ACP + octanoate | cytosol | 3.1.2.14 | - | -
rxn09456_c0: fatty-acyl-ACP hydrolase | H2O + Octadecanoyl-ACP => H+ + ACP + ocdca | cytosol | 3.1.2.14 | - | -
rxn34724_c0: RXN-9548 | H2O + Stearoyl-[acyl-carrier protein] => H+ + ACP + ocdca | cytosol | 3.1.2.14 | - | -

Genes: NZ_CP072024_1_2017, NZ_CP072024_1_633, NZ_CP072024_1_645, NZ_CP072024_1_855